Microbial metabolism in diverse environments - Melaminivora jejuensis (part 2 of 2)
KEGG pathway mje01120
Organism: Melaminivora jejuensis (Prokaryotes > Bacteria > Betaproteobacteria > Melaminivora)
Derived from the reference map by orthology, which does not show that the pathway is active here.

Further reactions:
* Nitrate <=> Nitrite. Nitrate + Hydroquinone <=> Nitrite + Quinone + H2O (R09497, EC 1.7.5.1). Catalysed by nitrate reductase / nitrite oxidoreductase, alpha subunit: LVC68_02070; nitrate reductase / nitrite oxidoreductase, beta subunit: narH; nitrate reductase gamma subunit: narI.
* Thiosulfate <=> Sulfate. Thiosulfate + 5 H2O + 8 Ferricytochrome c <=> 2 Sulfate + 8 Ferrocytochrome c + 10 H+ (R10151). Catalysed by L-cysteine S-thiosulfotransferase: soxA (LVC68_00175); L-cysteine S-thiosulfotransferase: soxX (LVC68_00180); S-sulfosulfanyl-L-cysteine sulfohydrolase: soxB (LVC68_00185); sulfane dehydrogenase subunit SoxC: soxC (LVC68_00155); sulfur-oxidizing protein SoxY: soxY (LVC68_00165), LVC68_02640, LVC68_03810; sulfur-oxidizing protein SoxZ: soxZ (LVC68_00170), soxZ (LVC68_03805); S-disulfanyl-L-cysteine oxidoreductase SoxD: LVC68_00160.
* Hydrogen sulfide <=> Sulfur. Hydrogen sulfide + 2 Ferricytochrome c <=> Sulfur + 2 Ferrocytochrome c + 2 H+ (R09499, EC 1.8.2.3). Catalysed by sulfide dehydrogenase [flavocytochrome c] flavoprotein chain: LVC68_00125, LVC68_02660, LVC68_03825; cytochrome subunit of sulfide dehydrogenase: LVC68_00120, LVC68_03830.
* Acetaldehyde <=> Acetate. Acetaldehyde + NAD+ + H2O <=> Acetate + NADH + H+ (R00710, EC 1.2.1.3). Catalysed by aldehyde dehydrogenase (NAD+): LVC68_07075.
* Acetaldehyde <=> Acetate. Acetaldehyde + NADP+ + H2O <=> Acetate + NADPH + H+ (R00711, EC 1.2.1.-). Catalysed by aldehyde dehydrogenase: LVC68_02740.
* Glycolate <=> Glyoxylate. Glycolate + NADP+ <=> Glyoxylate + NADPH + H+ (R00465, EC 1.1.1.79). Catalysed by glyoxylate/hydroxypyruvate/2-ketogluconate reductase: LVC68_09395; glyoxylate/hydroxypyruvate reductase: LVC68_02775.
* Glycolate <=> Glyoxylate. Glycolate + Oxygen <=> Glyoxylate + Hydrogen peroxide (R00475, EC 1.1.3.15). Catalysed by glycolate dehydrogenase FAD-linked subunit: LVC68_02020; glycolate dehydrogenase FAD-binding subunit: glcE (LVC68_00725); glycolate dehydrogenase iron-sulfur subunit: glcF (LVC68_00735).
* Glycolate <=> Glyoxylate. Glycolate + Acceptor <=> Glyoxylate + Reduced acceptor (R00476, EC 1.1.99.14). Catalysed by glycolate dehydrogenase FAD-linked subunit: LVC68_02020; glycolate dehydrogenase FAD-binding subunit: glcE; glycolate dehydrogenase iron-sulfur subunit: glcF.
* Fumarate + Acetoacetate <=> 4-Fumarylacetoacetate. Acetoacetate + Fumarate <=> 4-Fumarylacetoacetate + H2O (R01364, EC 3.7.1.2). Catalysed by fumarylacetoacetate (FAA) hydrolase: LVC68_02125, LVC68_06390.
* (S)-Malate <=> Glyoxylate. (S)-Malate + CoA <=> Acetyl-CoA + H2O + Glyoxylate (R00472, EC 2.3.3.9). Catalysed by malate synthase: LVC68_01505.
* Pyruvate <=> Phosphoenolpyruvate. ATP + Pyruvate <=> ADP + Phosphoenolpyruvate (R00200, EC 2.7.1.40). Catalysed by pyruvate kinase: pyk (LVC68_16320).
* Pyruvate <=> Acetyl-CoA. Pyruvate + CoA + NAD+ <=> Acetyl-CoA + CO2 + NADH + H+ (R00209, EC 1.2.1.104). Catalysed by pyruvate dehydrogenase E1 component: aceE (LVC68_07860); dihydrolipoyl dehydrogenase: lpdA (LVC68_06950), lpdA (LVC68_07870), LVC68_10110, lpdA (LVC68_14605); pyruvate dehydrogenase E2 component (dihydrolipoyllysine-residue acetyltransferase): aceF (LVC68_07865).
* Succinate semialdehyde <=> Succinate. Succinate semialdehyde + NAD+ + H2O <=> Succinate + NADH + H+ (R00713, EC 1.2.1.16). Catalysed by succinate-semialdehyde dehydrogenase / glutarate-semialdehyde dehydrogenase: LVC68_04960, LVC68_08775.
* Succinate semialdehyde <=> Succinate. Succinate semialdehyde + NADP+ + H2O <=> Succinate + NADPH + H+ (R00714, EC 1.2.1.16, 1.2.1.79). Catalysed by succinate-semialdehyde dehydrogenase / glutarate-semialdehyde dehydrogenase: LVC68_04960, LVC68_08775.
* (S)-3-Hydroxybutanoyl-CoA <=> Acetoacetyl-CoA. (S)-3-Hydroxybutanoyl-CoA + NADP+ <=> Acetoacetyl-CoA + NADPH + H+ (R01976, EC 1.1.1.157). Catalysed by 3-hydroxybutyryl-CoA dehydrogenase: LVC68_02315.
* Oxaloacetate <=> Phosphoenolpyruvate. GTP + Oxaloacetate <=> GDP + Phosphoenolpyruvate + CO2 (R00431, EC 4.1.1.32). Catalysed by phosphoenolpyruvate carboxykinase (GTP): LVC68_16730.
* Oxaloacetate <=> Phosphoenolpyruvate. ITP + Oxaloacetate <=> IDP + Phosphoenolpyruvate + CO2 (R00726, EC 4.1.1.32). Catalysed by phosphoenolpyruvate carboxykinase (GTP): LVC68_16730.
* Adipyl-CoA <=> 5-Carboxy-2-pentenoyl-CoA. Adipyl-CoA + FAD <=> 5-Carboxy-2-pentenoyl-CoA + FADH2 (R06943, EC 1.3.99.-). Catalysed by acyl-CoA dehydrogenase: LVC68_00575.
* L-Glutamate <=> 2-Oxoglutarate. L-Glutamate + NAD+ + H2O <=> 2-Oxoglutarate + Ammonia + NADH + H+ (R00243, EC 1.4.1.3). Catalysed by glutamate dehydrogenase (NAD(P)+): LVC68_00610.
* 2-Oxoglutarate <=> Succinyl-CoA. 2-Oxoglutarate + CoA + NAD+ <=> Succinyl-CoA + CO2 + NADH + H+ (R08549, EC 1.2.1.105). Catalysed by 2-oxoglutarate dehydrogenase E1 component: LVC68_06940; dihydrolipoyl dehydrogenase: lpdA, LVC68_10110; 2-oxoglutarate dehydrogenase E2 component (dihydrolipoamide succinyltransferase): odhB (LVC68_06945).
* 4-Aminobutanoate <=> Succinate semialdehyde. 4-Aminobutanoate + 2-Oxoglutarate <=> Succinate semialdehyde + L-Glutamate (R01648, EC 2.6.1.19). Catalysed by 5-aminovalerate/4-aminobutyrate aminotransferase: gabT.
* L-Glutamate <=> L-Glutamyl-tRNA(Glu). tRNA(Glu) + L-Glutamate + ATP <=> L-Glutamyl-tRNA(Glu) + Diphosphate + AMP (R05578, EC 6.1.1.17). Catalysed by glutamyl-tRNA synthetase: gltX (LVC68_09615).
* L-Glutamyl-tRNA(Glu) <=> (S)-4-Amino-5-oxopentanoate. L-Glutamyl-tRNA(Glu) + NADPH + H+ <=> (S)-4-Amino-5-oxopentanoate + tRNA(Glu) + NADP+ (R04109, EC 1.2.1.70). Catalysed by glutamyl-tRNA reductase: hemA (LVC68_13085).
* (S)-4-Amino-5-oxopentanoate <=> 5-Aminolevulinate. 5-Aminolevulinate <=> (S)-4-Amino-5-oxopentanoate (R02272, EC 5.4.3.8). Catalysed by glutamate-1-semialdehyde 2,1-aminomutase: hemL (LVC68_03325).
* 5-Aminolevulinate <=> Porphobilinogen. 2 5-Aminolevulinate <=> Porphobilinogen + 2 H2O (R00036, EC 4.2.1.24). Catalysed by porphobilinogen synthase: hemB (LVC68_01205).
* Porphobilinogen <=> Hydroxymethylbilane. 4 Porphobilinogen + H2O <=> Hydroxymethylbilane + 4 Ammonia (R00084, EC 2.5.1.61). Catalysed by hydroxymethylbilane synthase: hemC (LVC68_12895).
* Hydroxymethylbilane <=> Uroporphyrinogen III. Hydroxymethylbilane <=> Uroporphyrinogen III + H2O (R03165, EC 4.2.1.75). Catalysed by uroporphyrinogen III methyltransferase / synthase: LVC68_12905.
* Uroporphyrinogen III <=> Precorrin 2. 2 S-Adenosyl-L-methionine + Uroporphyrinogen III <=> 2 S-Adenosyl-L-homocysteine + Precorrin 2 (R03194, EC 2.1.1.107). Catalysed by uroporphyrin-III C-methyltransferase: cobA (LVC68_06135); uroporphyrinogen III methyltransferase / synthase: LVC68_12905.
* Isocitrate <=> Glyoxylate. Isocitrate <=> Succinate + Glyoxylate (R00479, EC 4.1.3.1). Catalysed by isocitrate/methylisocitrate lyase: aceA.
* 3-Phospho-D-glycerate <=> 3-Phosphonooxypyruvate. 3-Phospho-D-glycerate + NAD+ <=> 3-Phosphonooxypyruvate + NADH + H+ (R01513, EC 1.1.1.95). Catalysed by D-3-phosphoglycerate dehydrogenase / 2-oxoglutarate reductase: LVC68_10435, serA (LVC68_13045).
* D-Ribose 5-phosphate <=> 5-Phospho-alpha-D-ribose 1-diphosphate. ATP + D-Ribose 5-phosphate <=> AMP + 5-Phospho-alpha-D-ribose 1-diphosphate (R01049, EC 2.7.6.1). Catalysed by ribose-phosphate pyrophosphokinase: LVC68_04320.
* Hydrogen sulfide + O-Acetyl-L-serine <=> Acetate + L-Cysteine. O-Acetyl-L-serine + Hydrogen sulfide <=> L-Cysteine + Acetate (R00897, EC 2.5.1.47). Catalysed by cysteine synthase: cysK (LVC68_02945), LVC68_05075.
* L-Serine <=> 5,10-Methylenetetrahydromethanopterin. L-Serine + 5,6,7,8-Tetrahydromethanopterin <=> 5,10-Methylenetetrahydromethanopterin + Glycine + H2O (R09099, EC 2.1.2.1). Catalysed by glycine hydroxymethyltransferase: LVC68_06555.
* 2-Phospho-D-glycerate <=> 3-Phospho-D-glycerate (R01518, EC 5.4.2.11). Catalysed by 2,3-bisphosphoglycerate-dependent phosphoglycerate mutase: gpmA (LVC68_03645); 2,3-bisphosphoglycerate-dependent phosphoglycerate mutase: LVC68_02470.
* alpha-D-Glucose 6-phosphate <=> beta-D-Fructose 6-phosphate (R02740, EC 5.3.1.9). Catalysed by glucose-6-phosphate isomerase: pgi.
* 4-Maleylacetoacetate <=> 4-Fumarylacetoacetate (R03181, EC 5.2.1.2). Catalysed by maleylacetoacetate isomerase: maiA (LVC68_06410).
* 3-Fumarylpyruvate <=> Fumarate + Pyruvate. 3-Fumarylpyruvate + H2O <=> Fumarate + Pyruvate (R01085, EC 3.7.1.20). Catalysed by fumarylpyruvate hydrolase: LVC68_09110.
* 4-Hydroxybenzoate <=> Phenol. 4-Hydroxybenzoate <=> Phenol + CO2 (R01238, EC 4.1.1.61). Catalysed by flavin prenyltransferase: LVC68_11620.
* Formate <=> CO2. Formate + NAD+ <=> H+ + CO2 + NADH (R00519, EC 1.17.1.9). Catalysed by formate dehydrogenase major subunit: fdnG (LVC68_04010); formate dehydrogenase iron-sulfur subunit: fdxH (LVC68_04005); formate dehydrogenase subunit gamma: LVC68_04000.
* 2,3-Dihydroxytoluene <=> 2-Hydroxy-6-keto-2,4-heptadienoate. 2,3-Dihydroxytoluene + Oxygen <=> 2-Hydroxy-6-keto-2,4-heptadienoate (R04089, EC 1.13.11.2). Catalysed by catechol 2,3-dioxygenase: LVC68_00985.
* S-(Hydroxymethyl)glutathione <=> S-Formylglutathione. S-(Hydroxymethyl)glutathione + NAD+ <=> S-Formylglutathione + NADH + H+ (R06983, EC 1.1.1.284). Catalysed by S-(hydroxymethyl)glutathione dehydrogenase / alcohol dehydrogenase: LVC68_06245.
* S-Formylglutathione <=> Formate. S-Formylglutathione + H2O <=> Formate + Glutathione (R00527, EC 3.1.2.12). Catalysed by S-formylglutathione hydrolase: fghA (LVC68_06240).
* Toluene <=> o-Cresol. Toluene + Oxygen + NADH + H+ <=> o-Cresol + NAD+ + H2O (R03560, EC 1.14.13.243). Catalysed by phenol/toluene 2-monooxygenase (NADH) P3/A3: LVC68_00965; phenol/toluene 2-monooxygenase (NADH) P1/A1: LVC68_00955; phenol/toluene 2-monooxygenase (NADH) P2/A2: LVC68_00960; phenol/toluene 2-monooxygenase (NADH) P4/A4: LVC68_00970; phenol/toluene 2-monooxygenase (NADH) P5/A5: LVC68_00975; phenol/toluene 2-monooxygenase (NADH) P0/A0: LVC68_00950.
* o-Cresol <=> 2,3-Dihydroxytoluene. o-Cresol + Oxygen + NADH + H+ <=> 2,3-Dihydroxytoluene + NAD+ + H2O (R03608, EC 1.14.13.243). Catalysed by phenol/toluene 2-monooxygenase (NADH) P3/A3: LVC68_00965; phenol/toluene 2-monooxygenase (NADH) P1/A1: LVC68_00955; phenol/toluene 2-monooxygenase (NADH) P2/A2: LVC68_00960; phenol/toluene 2-monooxygenase (NADH) P4/A4: LVC68_00970; phenol/toluene 2-monooxygenase (NADH) P5/A5: LVC68_00975; phenol/toluene 2-monooxygenase (NADH) P0/A0: LVC68_00950.
* D-Gluconic acid <=> 2-Keto-D-gluconic acid. D-Gluconic acid + NADP+ <=> 2-Keto-D-gluconic acid + NADPH + H+ (R01739, EC 1.1.1.215). Catalysed by glyoxylate/hydroxypyruvate/2-ketogluconate reductase: LVC68_09395.
* L-Aspartate 4-semialdehyde <=> (2S,4S)-4-Hydroxy-2,3,4,5-tetrahydrodipicolinate. L-Aspartate 4-semialdehyde + Pyruvate <=> (2S,4S)-4-Hydroxy-2,3,4,5-tetrahydrodipicolinate + H2O (R10147, EC 4.3.3.7). Catalysed by 4-hydroxy-tetrahydrodipicolinate synthase: dapA (LVC68_04810), dapA (LVC68_06005).
* 3-Hydroxypimeloyl-CoA <=> 3-Oxopimeloyl-CoA. 3-Hydroxypimeloyl-CoA + NAD+ <=> 3-Oxopimeloyl-CoA + NADH + H+ (R05305, EC 1.1.1.35). Catalysed by 3-hydroxyacyl-CoA dehydrogenase / enoyl-CoA hydratase / 3-hydroxybutyryl-CoA epimerase: LVC68_04915; 3-hydroxyacyl-CoA dehydrogenase: LVC68_02860, LVC68_06415, LVC68_14190.
* 3-Oxopimeloyl-CoA <=> Glutaryl-CoA. 3-Oxopimeloyl-CoA + CoA <=> Glutaryl-CoA + Acetyl-CoA (R05586, EC 2.3.1.16). Catalysed by acetyl-CoA acyltransferase: LVC68_14180.
* Xanthine <=> Urate. Xanthine + NAD+ + H2O <=> Urate + NADH + H+ (R02103, EC 1.17.1.4). Catalysed by xanthine dehydrogenase YagR molybdenum-binding subunit: LVC68_05660; xanthine dehydrogenase YagS FAD-binding subunit: LVC68_05665; xanthine dehydrogenase small subunit: xdhA (LVC68_05135); xanthine dehydrogenase large subunit: xdhB (LVC68_05130); xanthine dehydrogenase YagT iron-sulfur-binding subunit: LVC68_05670.
* 5-Hydroxyisourate <=> 5-Hydroxy-2-oxo-4-ureido-2,5-dihydro-1H-imidazole-5-carboxylate. 5-Hydroxyisourate + H2O <=> 5-Hydroxy-2-oxo-4-ureido-2,5-dihydro-1H-imidazole-5-carboxylate (R06601, EC 3.5.2.17). Catalysed by 5-hydroxyisourate hydrolase: uraH (LVC68_12830).
* (S)-Allantoin <=> Allantoate. (S)-Allantoin + H2O <=> Allantoate (R02425, EC 3.5.2.5). Catalysed by allantoinase: puuE (LVC68_12850).
* Ammonia <=> L-Glutamine. ATP + L-Glutamate + Ammonia <=> ADP + Orthophosphate + L-Glutamine (R00253, EC 6.3.1.2). Catalysed by glutamine synthetase: glnA (LVC68_10685).
* O-Succinyl-L-homoserine + Hydrogen sulfide <=> L-Homocysteine + Succinate (R01288, EC 2.5.1.-). Catalysed by O-succinylhomoserine sulfhydrylase: LVC68_09620.
* Hydrogen sulfide <=> Polysulfide. n Hydrogen sulfide + n Quinone <=> Polysulfide + n Hydroquinone (R10152, EC 1.8.5.4). Catalysed by sulfide:quinone oxidoreductase: LVC68_08710.
* Thiosulfate <=> Sulfite. Thiosulfate + Cyanide ion <=> Sulfite + Thiocyanate (R01931, EC 2.8.1.1). Catalysed by thiosulfate/3-mercaptopyruvate sulfurtransferase: LVC68_04965, LVC68_11895.
* Thiosulfate <=> Tetrathionate. Tetrathionate + 2 e- <=> 2 Thiosulfate (R10150). Catalysed by tetrathionate reductase subunit A: ttrA (LVC68_09930); tetrathionate reductase subunit B: LVC68_09920; tetrathionate reductase subunit C: nrfD (LVC68_09925).
* D-Glucose 1-phosphate <=> UDP-glucose. UTP + D-Glucose 1-phosphate <=> Diphosphate + UDP-glucose (R00289, EC 2.7.7.9). Catalysed by UTP--glucose-1-phosphate uridylyltransferase: galU (LVC68_12525).
* O-Phospho-L-serine <=> L-Serine. O-Phospho-L-serine + H2O <=> L-Serine + Orthophosphate (R00582, EC 3.1.3.3). Catalysed by phosphoserine phosphatase: serB (LVC68_08105).
* Ethanol <=> Acetaldehyde. Ethanol + NAD+ <=> Acetaldehyde + NADH + H+ (R00754, EC 1.1.1.1). Catalysed by S-(hydroxymethyl)glutathione dehydrogenase / alcohol dehydrogenase: LVC68_06245; alcohol dehydrogenase, propanol-preferring: LVC68_08075.
* D-Fructose 1-phosphate <=> Glycerone phosphate. D-Fructose 1-phosphate <=> Glycerone phosphate + D-Glyceraldehyde (R02568, EC 4.1.2.13). Catalysed by fructose-bisphosphate aldolase, class II: fba.
* beta-D-Glucose <=> beta-D-Glucose 6-phosphate. ATP + beta-D-Glucose <=> ADP + beta-D-Glucose 6-phosphate (R01600, EC 2.7.1.2). Catalysed by glucokinase: LVC68_02520.
* alpha-D-Glucose <=> alpha-D-Glucose 6-phosphate. ATP + alpha-D-Glucose <=> ADP + alpha-D-Glucose 6-phosphate (R01786, EC 2.7.1.2). Catalysed by glucokinase: LVC68_02520.
* Butanal <=> Butanoyl-CoA. Butanal + CoA + NAD+ <=> Butanoyl-CoA + NADH + H+ (R01172, EC 1.2.1.10, 1.2.1.87). Catalysed by acetaldehyde/propanal dehydrogenase: LVC68_01010.
* Butanoyl-CoA <=> Crotonoyl-CoA. Butanoyl-CoA + FAD <=> FADH2 + Crotonoyl-CoA (R01175, EC 1.3.8.1). Catalysed by butyryl-CoA dehydrogenase: LVC68_02615.
* Benzoyl phosphate <=> Benzoate. Benzoyl phosphate + H2O <=> Benzoate + Orthophosphate (R01421, EC 3.6.1.7). Catalysed by acylphosphatase: LVC68_16825.
* Pyridoxamine <=> Pyridoxal. Pyridoxamine + H2O + Oxygen <=> Pyridoxal + Ammonia + Hydrogen peroxide (R01710, EC 1.4.3.5). Catalysed by pyridoxamine 5'-phosphate oxidase: pdxH (LVC68_09290).
* Pyridoxine <=> Pyridoxal. Pyridoxine + Oxygen <=> Pyridoxal + Hydrogen peroxide (R01711, EC 1.4.3.5). Catalysed by pyridoxamine 5'-phosphate oxidase: pdxH.
* L-Homoserine <=> O-Phospho-L-homoserine. ATP + L-Homoserine <=> ADP + O-Phospho-L-homoserine (R01771, EC 2.7.1.39). Catalysed by homoserine kinase type II: LVC68_13000.
* O-Phospho-L-homoserine <=> L-Threonine. O-Phospho-L-homoserine + H2O <=> L-Threonine + Orthophosphate (R01466, EC 4.2.3.1). Catalysed by threonine synthase: thrC (LVC68_11490).
* L-Homoserine <=> L-Aspartate 4-semialdehyde. L-Homoserine + NAD+ <=> L-Aspartate 4-semialdehyde + NADH + H+ (R01773, EC 1.1.1.3). Catalysed by homoserine dehydrogenase: LVC68_11505.
* L-Homoserine <=> L-Aspartate 4-semialdehyde. L-Homoserine + NADP+ <=> L-Aspartate 4-semialdehyde + NADPH + H+ (R01775, EC 1.1.1.3). Catalysed by homoserine dehydrogenase: LVC68_11505.
* L-Homoserine <=> O-Succinyl-L-homoserine. Succinyl-CoA + L-Homoserine <=> CoA + O-Succinyl-L-homoserine (R01777, EC 2.3.1.46). Catalysed by homoserine O-acetyltransferase/O-succinyltransferase: LVC68_16010.
* meso-2,6-Diaminoheptanedioate <=> L-Lysine. meso-2,6-Diaminoheptanedioate <=> L-Lysine + CO2 (R00451, EC 4.1.1.20). Catalysed by diaminopimelate decarboxylase: lysA (LVC68_13585).
* Geranoyl-CoA <=> 3-(4-Methylpent-3-en-1-yl)pent-2-enedioyl-CoA. ATP + Geranoyl-CoA + HCO3- <=> ADP + Orthophosphate + 3-(4-Methylpent-3-en-1-yl)pent-2-enedioyl-CoA (R03494, EC 6.4.1.5). Catalysed by geranyl-CoA carboxylase alpha subunit: LVC68_00805; geranyl-CoA carboxylase beta subunit: LVC68_00795.
* 3-Hydroxy-3-(4-methylpent-3-en-1-yl)glutaryl-CoA <=> 7-Methyl-3-oxo-6-octenoyl-CoA. 3-Hydroxy-3-(4-methylpent-3-en-1-yl)glutaryl-CoA <=> 7-Methyl-3-oxo-6-octenoyl-CoA + Acetate (R08090, EC 4.1.3.4). Catalysed by hydroxymethylglutaryl-CoA lyase: LVC68_02780.
* 7-Methyl-3-oxo-6-octenoyl-CoA <=> 5-Methylhex-4-enoyl-CoA + Acetyl-CoA. 7-Methyl-3-oxo-6-octenoyl-CoA + CoA <=> 5-Methylhex-4-enoyl-CoA + Acetyl-CoA (R08091, EC 2.3.1.16). Catalysed by acetyl-CoA acyltransferase: LVC68_14180.
* (2E)-5-Methylhexa-2,4-dienoyl-CoA <=> 3-Hydroxy-5-methylhex-4-enoyl-CoA. (2E)-5-Methylhexa-2,4-dienoyl-CoA + H2O <=> 3-Hydroxy-5-methylhex-4-enoyl-CoA (R08093, EC 4.2.1.17). Catalysed by enoyl-CoA hydratase: LVC68_03265; 3-hydroxyacyl-CoA dehydrogenase / enoyl-CoA hydratase / 3-hydroxybutyryl-CoA epimerase: LVC68_04915.
* 3-Hydroxy-5-methylhex-4-enoyl-CoA <=> 5-Methyl-3-oxo-4-hexenoyl-CoA. 3-Hydroxy-5-methylhex-4-enoyl-CoA + NAD+ <=> 5-Methyl-3-oxo-4-hexenoyl-CoA + NADH + H+ (R08094, EC 1.1.1.35). Catalysed by 3-hydroxyacyl-CoA dehydrogenase / enoyl-CoA hydratase / 3-hydroxybutyryl-CoA epimerase: LVC68_04915.
* 5-Methyl-3-oxo-4-hexenoyl-CoA <=> 3-Methylcrotonyl-CoA. 5-Methyl-3-oxo-4-hexenoyl-CoA + CoA <=> 3-Methylcrotonyl-CoA + Acetyl-CoA (R08095, EC 2.3.1.16). Catalysed by acetyl-CoA acyltransferase: LVC68_14180.
* O-Phospho-L-serine <=> 3-Phosphonooxypyruvate. O-Phospho-L-serine + 2-Oxoglutarate <=> 3-Phosphonooxypyruvate + L-Glutamate (R04173, EC 2.6.1.52). Catalysed by phosphoserine aminotransferase: serC (LVC68_07310).
* 2,3,4,5-Tetrahydrodipicolinate <=> (2S,4S)-4-Hydroxy-2,3,4,5-tetrahydrodipicolinate. 2,3,4,5-Tetrahydrodipicolinate + NAD+ + H2O <=> (2S,4S)-4-Hydroxy-2,3,4,5-tetrahydrodipicolinate + NADH + H+ (R04198, EC 1.17.1.8). Catalysed by 4-hydroxy-tetrahydrodipicolinate reductase: dapB (LVC68_15530).
* 2,3,4,5-Tetrahydrodipicolinate <=> (2S,4S)-4-Hydroxy-2,3,4,5-tetrahydrodipicolinate. 2,3,4,5-Tetrahydrodipicolinate + NADP+ + H2O <=> (2S,4S)-4-Hydroxy-2,3,4,5-tetrahydrodipicolinate + NADPH + H+ (R04199, EC 1.17.1.8). Catalysed by 4-hydroxy-tetrahydrodipicolinate reductase: dapB.
* Protoanemonin <=> cis-Acetylacrylate. Protoanemonin + H2O <=> cis-Acetylacrylate (R05510, EC 3.1.1.45). Catalysed by carboxymethylenebutenolidase: LVC68_01180, LVC68_05655.
* N-Succinyl-LL-2,6-diaminoheptanedioate <=> N-Succinyl-2-L-amino-6-oxoheptanedioate. N-Succinyl-LL-2,6-diaminoheptanedioate + 2-Oxoglutarate <=> N-Succinyl-2-L-amino-6-oxoheptanedioate + L-Glutamate (R04475, EC 2.6.1.17). Catalysed by acetylornithine/N-succinyldiaminopimelate aminotransferase: LVC68_12685.
* cis-4-Carboxymethylenebut-2-en-4-olide <=> 2-Maleylacetate. cis-4-Carboxymethylenebut-2-en-4-olide + H2O <=> 2-Maleylacetate (R03893, EC 3.1.1.45). Catalysed by carboxymethylenebutenolidase: LVC68_01180, LVC68_05655.
* 3-Sulfocatechol <=> 2-Hydroxymuconate. 3-Sulfocatechol + Oxygen + H2O <=> 2-Hydroxymuconate + Sulfite (R07795, EC 1.13.11.2). Catalysed by catechol 2,3-dioxygenase: LVC68_00985.
* Chloroacetaldehyde <=> Chloroacetic acid. Chloroacetaldehyde + NAD+ + H2O <=> Chloroacetic acid + NADH + H+ (R05286, EC 1.2.1.3). Catalysed by aldehyde dehydrogenase (NAD+): LVC68_07075.
* trans-3-Chloro-2-propene-1-ol <=> trans-3-Chloroallyl aldehyde. trans-3-Chloro-2-propene-1-ol + NAD+ <=> trans-3-Chloroallyl aldehyde + NADH + H+ (R05233, EC 1.1.1.1). Catalysed by S-(hydroxymethyl)glutathione dehydrogenase / alcohol dehydrogenase: LVC68_06245; alcohol dehydrogenase, propanol-preferring: LVC68_08075.
* trans-3-Chloroallyl aldehyde <=> trans-3-Chloroacrylic acid. trans-3-Chloroallyl aldehyde + H2O <=> trans-3-Chloroacrylic acid + 2 H+ (R05237, EC 1.2.1.3). Catalysed by aldehyde dehydrogenase (NAD+): LVC68_07075.
* cis-3-Chloro-2-propene-1-ol <=> cis-3-Chloroallyl aldehyde. cis-3-Chloro-2-propene-1-ol + NAD+ <=> cis-3-Chloroallyl aldehyde + NADH + H+ (R05234, EC 1.1.1.1). Catalysed by S-(hydroxymethyl)glutathione dehydrogenase / alcohol dehydrogenase: LVC68_06245; alcohol dehydrogenase, propanol-preferring: LVC68_08075.
* cis-3-Chloroallyl aldehyde <=> cis-3-Chloroacrylic acid. cis-3-Chloroallyl aldehyde + H2O <=> cis-3-Chloroacrylic acid + 2 H+ (R05238, EC 1.2.1.3). Catalysed by aldehyde dehydrogenase (NAD+): LVC68_07075.
* 3-Vinylcatechol <=> 2-Hydroxy-6-oxoocta-2,4,7-trienoate. 3-Vinylcatechol + Oxygen <=> 2-Hydroxy-6-oxoocta-2,4,7-trienoate (R05404, EC 1.13.11.2). Catalysed by catechol 2,3-dioxygenase: LVC68_00985.
* 2-Hydroxy-6-oxoocta-2,4,7-trienoate <=> 2-Hydroxy-2,4-pentadienoate + Acrylic acid. 2-Hydroxy-6-oxoocta-2,4,7-trienoate + H2O <=> 2-Hydroxy-2,4-pentadienoate + Acrylic acid (R05362, EC 3.7.1.9). Catalysed by 2-hydroxymuconate-semialdehyde hydrolase: LVC68_01000.
* Benzoylacetyl-CoA <=> Benzoyl-CoA. Benzoylacetyl-CoA + CoA <=> Benzoyl-CoA + Acetyl-CoA (R05506, EC 2.3.1.16). Catalysed by acetyl-CoA acyltransferase: LVC68_14180.
* 3-(3-Hydroxyphenyl)propanoic acid <=> 3-(2,3-Dihydroxyphenyl)propanoate. 3-(3-Hydroxyphenyl)propanoic acid + Oxygen + NADH + H+ <=> 3-(2,3-Dihydroxyphenyl)propanoate + H2O + NAD+ (R06786, EC 1.14.13.127). Catalysed by 3-(3-hydroxy-phenyl)propionate hydroxylase: LVC68_06375.
* 4-Chlorocatechol <=> 5-Chloro-2-hydroxymuconic semialdehyde. 4-Chlorocatechol + Oxygen <=> 5-Chloro-2-hydroxymuconic semialdehyde (R05406, EC 1.13.11.2). Catalysed by catechol 2,3-dioxygenase: LVC68_00985.
* cis-2-Chloro-4-carboxymethylenebut-2-en-1,4-olide <=> 2-Chloromaleylacetate. cis-2-Chloro-4-carboxymethylenebut-2-en-1,4-olide + H2O <=> 2-Chloromaleylacetate (R05511, EC 3.1.1.45). Catalysed by carboxymethylenebutenolidase: LVC68_01180, LVC68_05655.
* trans-4-Carboxymethylenebut-2-en-4-olide <=> 2-Maleylacetate. trans-4-Carboxymethylenebut-2-en-4-olide + H2O <=> 2-Maleylacetate (R06838, EC 3.1.1.45). Catalysed by carboxymethylenebutenolidase: LVC68_01180, LVC68_05655.
* 2,5-Dichloro-carboxymethylenebut-2-en-4-olide <=> 2,5-Dichloro-4-oxohex-2-enedioate. 2,5-Dichloro-carboxymethylenebut-2-en-4-olide + H2O <=> 2,5-Dichloro-4-oxohex-2-enedioate (R06835, EC 3.1.1.45). Catalysed by carboxymethylenebutenolidase: LVC68_01180, LVC68_05655.
* 1-Hydroxymethylnaphthalene <=> 1-Naphthaldehyde. 1-Hydroxymethylnaphthalene + NAD+ <=> 1-Naphthaldehyde + NADH + H+ (R06917, EC 1.1.1.1). Catalysed by S-(hydroxymethyl)glutathione dehydrogenase / alcohol dehydrogenase: LVC68_06245; alcohol dehydrogenase, propanol-preferring: LVC68_08075.
* (2-Naphthyl)methanol <=> 2-Naphthaldehyde. (2-Naphthyl)methanol + NAD+ <=> 2-Naphthaldehyde + NADH + H+ (R06927, EC 1.1.1.1). Catalysed by S-(hydroxymethyl)glutathione dehydrogenase / alcohol dehydrogenase: LVC68_06245; alcohol dehydrogenase, propanol-preferring: LVC68_08075.
* Trinitrotoluene <=> 4-Hydroxylamino-2,6-dinitrotoluene. Trinitrotoluene + 2 NADPH + 2 H+ <=> 4-Hydroxylamino-2,6-dinitrotoluene + 2 NADP+ + H2O (R08014, EC 1.-.-.-). Catalysed by N-ethylmaleimide reductase: LVC68_00205, LVC68_11335.
* Trinitrotoluene <=> 4-Hydroxylamino-2,6-dinitrotoluene. Trinitrotoluene + 2 NADH + 2 H+ <=> 4-Hydroxylamino-2,6-dinitrotoluene + 2 NAD+ + H2O (R08017, EC 1.-.-.-). Catalysed by N-ethylmaleimide reductase: LVC68_00205, LVC68_11335.
* Trinitrotoluene <=> 2-Hydroxylamino-4,6-dinitrotoluene. Trinitrotoluene + 2 NADH + 2 H+ <=> 2-Hydroxylamino-4,6-dinitrotoluene + 2 NAD+ + H2O (R08042, EC 1.-.-.-). Catalysed by N-ethylmaleimide reductase: LVC68_00205, LVC68_11335.
* Links (R)-(+)-Citronellal and Citronellate. (R)-(+)-Citronellal + NAD+ + H2O <=> Citronellate + NADH + H+ (R08087, EC 1.2.1.-). Catalysed by citronellol/citronellal dehydrogenase: LVC68_04880.
* Citronellyl-CoA <=> Geranoyl-CoA. Citronellyl-CoA + Acceptor <=> Geranoyl-CoA + Reduced acceptor (R08089, EC 1.3.99.-). Catalysed by citronellyl-CoA dehydrogenase: LVC68_00800.
* Links (S)-(-)-Citronellal and Citronellate. (S)-(-)-Citronellal + NAD+ + H2O <=> Citronellate + NADH + H+ (R08096, EC 1.2.1.-). Catalysed by citronellol/citronellal dehydrogenase: LVC68_04880.
* 5-Fluoromuconolactone <=> 2-Maleylacetate. 5-Fluoromuconolactone + H2O <=> 2-Maleylacetate + Hydrofluoric acid (R08120, EC 3.1.1.45). Catalysed by carboxymethylenebutenolidase: LVC68_01180, LVC68_05655.
* 4-Fluoromuconolactone <=> 2-Maleylacetate. 4-Fluoromuconolactone + H2O <=> 2-Maleylacetate + Hydrofluoric acid (R08121, EC 3.1.1.45). Catalysed by carboxymethylenebutenolidase: LVC68_01180, LVC68_05655.
* 2,3,5-Trichlorodienelactone <=> 2,3,5-Trichloromaleylacetate. 2,3,5-Trichlorodienelactone + H2O <=> 2,3,5-Trichloromaleylacetate (R09136, EC 3.1.1.45). Catalysed by carboxymethylenebutenolidase: LVC68_01180, LVC68_05655.
* 3-Chloro-2-methyldienelactone <=> 3-Chloro-2-methylmaleylacetate. 3-Chloro-2-methyldienelactone + H2O <=> 3-Chloro-2-methylmaleylacetate (R09220, EC 3.1.1.45). Catalysed by carboxymethylenebutenolidase: LVC68_01180, LVC68_05655.
* 2-Chloro-5-methyl-cis-dienelactone <=> 2-Chloro-5-methylmaleylacetate. 2-Chloro-5-methyl-cis-dienelactone + H2O <=> 2-Chloro-5-methylmaleylacetate (R09222, EC 3.1.1.45). Catalysed by carboxymethylenebutenolidase: LVC68_01180, LVC68_05655.
* Links beta-Citronellol and (R)-(+)-Citronellal. beta-Citronellol + NAD+ <=> (R)-(+)-Citronellal + NADH + H+ (R10125, EC 1.1.1.-). Catalysed by citronellol/citronellal dehydrogenase: LVC68_04880.
* Links (-)-Citronellol and (S)-(-)-Citronellal. (-)-Citronellol + NAD+ <=> (S)-(-)-Citronellal + NADH + H+ (R10126, EC 1.1.1.-). Catalysed by citronellol/citronellal dehydrogenase: LVC68_04880.
* 3,24-Dioxocholest-4-en-26-oyl-CoA <=> 3-Oxochol-4-en-24-oyl-CoA. 3,24-Dioxocholest-4-en-26-oyl-CoA + CoA <=> 3-Oxochol-4-en-24-oyl-CoA + Propanoyl-CoA (R13467, EC 2.3.1.16). Catalysed by acetyl-CoA acyltransferase: LVC68_14180.
* 3,22-Dioxochol-4-en-24-oyl-CoA <=> 3-Oxopregnene-20-carboxyl-CoA. 3,22-Dioxochol-4-en-24-oyl-CoA + CoA <=> 3-Oxopregnene-20-carboxyl-CoA + Acetyl-CoA (R13471, EC 2.3.1.16). Catalysed by acetyl-CoA acyltransferase: LVC68_14180.
* 3-[(3aS,4S,5R,7aS)-5-Hydroxy-7a-methyl-1-oxooctahydro-1H-inden-4-yl]-3-oxopropanoyl-CoA <=> (3aS,4S,5R,7aS)-5-Hydroxy-7a-methyl-1-oxooctahydro-1H-indene-4-carboxyl-CoA + Acetyl-CoA. 3-[(3aS,4S,5R,7aS)-5-Hydroxy-7a-methyl-1-oxooctahydro-1H-inden-4-yl]-3-oxopropanoyl-CoA + CoA <=> (3aS,4S,5R,7aS)-5-Hydroxy-7a-methyl-1-oxooctahydro-1H-indene-4-carboxyl-CoA + Acetyl-CoA (R13479, EC 2.3.1.16). Catalysed by acetyl-CoA acyltransferase: LVC68_14180.
* 9-Carboxy-6-methyl-3,7-dioxononanoyl-CoA <=> 7-Carboxy-4-methyl-5-oxoheptanoyl-CoA. 9-Carboxy-6-methyl-3,7-dioxononanoyl-CoA + CoA <=> 7-Carboxy-4-methyl-5-oxoheptanoyl-CoA + Acetyl-CoA (R13483, EC 2.3.1.16). Catalysed by acetyl-CoA acyltransferase: LVC68_14180.

Other genes on the map:
* fdx (LVC68_10045): ISC system 2Fe-2S type ferredoxin [K04755]

Modules complete in this genome:
* Pentose phosphate pathway, non-oxidative phase, fructose-6P => ribose-5P (M00007)
* Benzene degradation, benzene => catechol (M00548)
* Sulfur oxidation, SOX system, thiosulfate => sulfate (M00595)
* Catechol meta-cleavage, catechol => acetyl-CoA / 4-methylcatechol => propanoyl-CoA (M00569)
* Phosphate acetyltransferase-acetate kinase pathway, acetyl-CoA => acetate (M00579)
* CAM (Crassulacean acid metabolism), dark (M00168)
* Sulfide oxidation, sulfide => sulfur (M00985)
* Methylcitrate cycle (M00982)
